# Fatty acid metabolism - Mycobacterium lepromatosis
KEGG pathway mlm01212
Organism: Mycobacterium lepromatosis (Prokaryotes > Bacteria > Actinomycetota > Mycobacterium)
The steps and any description are KEGG's general ones. This genome's genes are matched to them by orthology.
Class: Pathway map

[Fatty acid biosynthesis, elongation (module M00083, complete in this genome)]
1. Acetyl-[acyl-carrier protein] + Malonyl-[acyl-carrier protein] => Acetoacetyl-[acp]. Acetyl-[acyl-carrier protein] + Malonyl-[acyl-carrier protein] <=> Acetoacetyl-[acp] + CO2 + Acyl-carrier protein (R04355, EC 2.3.1.-). Catalysed by fatty acid synthase, bacteria type: fas (MLPF_1627).
2. Acetoacetyl-[acp] => (3R)-3-Hydroxybutanoyl-[acyl-carrier protein]. (3R)-3-Hydroxybutanoyl-[acyl-carrier protein] + NADP+ <=> Acetoacetyl-[acp] + NADPH + H+ (R04533, EC 1.1.1.100, 2.3.1.-). Catalysed by 3-oxoacyl-[acyl-carrier protein] reductase: fabG4 (MLPF_2826); fatty acid synthase, bacteria type: fas.
3. (3R)-3-Hydroxybutanoyl-[acyl-carrier protein] => But-2-enoyl-[acyl-carrier protein]. (3R)-3-Hydroxybutanoyl-[acyl-carrier protein] <=> But-2-enoyl-[acyl-carrier protein] + H2O (R04428, EC 2.3.1.-). Catalysed by fatty acid synthase, bacteria type: fas.
4. But-2-enoyl-[acyl-carrier protein] => Butyryl-[acp]. Butyryl-[acp] + NAD+ <=> But-2-enoyl-[acyl-carrier protein] + NADH + H+ (R04429, EC 2.3.1.-). Catalysed by fatty acid synthase, bacteria type: fas.
5. Butyryl-[acp] + Malonyl-[acyl-carrier protein] => 3-Oxohexanoyl-[acp]. Butyryl-[acp] + Malonyl-[acyl-carrier protein] <=> 3-Oxohexanoyl-[acp] + CO2 + Acyl-carrier protein (R04952, EC 2.3.1.-). Catalysed by fatty acid synthase, bacteria type: fas.
6. 3-Oxohexanoyl-[acp] => (3R)-3-Hydroxyhexanoyl-[acyl-carrier protein]. (3R)-3-Hydroxyhexanoyl-[acyl-carrier protein] + NADP+ <=> 3-Oxohexanoyl-[acp] + NADPH + H+ (R04953, EC 1.1.1.100, 2.3.1.-). Catalysed by 3-oxoacyl-[acyl-carrier protein] reductase: fabG4; fatty acid synthase, bacteria type: fas.
7. (3R)-3-Hydroxyhexanoyl-[acyl-carrier protein] => trans-Hex-2-enoyl-[acp]. (3R)-3-Hydroxyhexanoyl-[acyl-carrier protein] <=> trans-Hex-2-enoyl-[acp] + H2O (R04954, EC 2.3.1.-). Catalysed by fatty acid synthase, bacteria type: fas.
8. trans-Hex-2-enoyl-[acp] => Hexanoyl-[acp]. Hexanoyl-[acp] + NAD+ <=> trans-Hex-2-enoyl-[acp] + NADH + H+ (R04955, EC 2.3.1.-). Catalysed by fatty acid synthase, bacteria type: fas.
9. Hexanoyl-[acp] + Malonyl-[acyl-carrier protein] => 3-Oxooctanoyl-[acp]. Hexanoyl-[acp] + Malonyl-[acyl-carrier protein] <=> 3-Oxooctanoyl-[acp] + CO2 + Acyl-carrier protein (R04957, EC 2.3.1.-). Catalysed by fatty acid synthase, bacteria type: fas.
10. 3-Oxooctanoyl-[acp] => (3R)-3-Hydroxyoctanoyl-[acyl-carrier protein]. (3R)-3-Hydroxyoctanoyl-[acyl-carrier protein] + NADP+ <=> 3-Oxooctanoyl-[acp] + NADPH + H+ (R04536, EC 1.1.1.100, 2.3.1.-). Catalysed by 3-oxoacyl-[acyl-carrier protein] reductase: fabG4; fatty acid synthase, bacteria type: fas.
11. (3R)-3-Hydroxyoctanoyl-[acyl-carrier protein] => trans-Oct-2-enoyl-[acp]. (3R)-3-Hydroxyoctanoyl-[acyl-carrier protein] <=> trans-Oct-2-enoyl-[acp] + H2O (R04537, EC 2.3.1.-). Catalysed by fatty acid synthase, bacteria type: fas.
12. trans-Oct-2-enoyl-[acp] => Octanoyl-[acp]. Octanoyl-[acp] + NAD+ <=> trans-Oct-2-enoyl-[acp] + NADH + H+ (R04958, EC 2.3.1.-). Catalysed by fatty acid synthase, bacteria type: fas.
13. Octanoyl-[acp] + Malonyl-[acyl-carrier protein] => 3-Oxodecanoyl-[acp]. Octanoyl-[acp] + Malonyl-[acyl-carrier protein] <=> 3-Oxodecanoyl-[acp] + CO2 + Acyl-carrier protein (R04960, EC 2.3.1.-). Catalysed by fatty acid synthase, bacteria type: fas.
14. 3-Oxodecanoyl-[acp] => (3R)-3-Hydroxydecanoyl-[acyl-carrier protein]. (3R)-3-Hydroxydecanoyl-[acyl-carrier protein] + NADP+ <=> 3-Oxodecanoyl-[acp] + NADPH (R04534, EC 1.1.1.100, 2.3.1.-). Catalysed by 3-oxoacyl-[acyl-carrier protein] reductase: fabG4; fatty acid synthase, bacteria type: fas.
15. (3R)-3-Hydroxydecanoyl-[acyl-carrier protein] => trans-Dec-2-enoyl-[acp]. (3R)-3-Hydroxydecanoyl-[acyl-carrier protein] <=> trans-Dec-2-enoyl-[acp] + H2O (R04535, EC 2.3.1.-). Catalysed by fatty acid synthase, bacteria type: fas.
16. trans-Dec-2-enoyl-[acp] => Decanoyl-[acp]. Decanoyl-[acp] + NAD+ <=> trans-Dec-2-enoyl-[acp] + NADH + H+ (R04961, EC 2.3.1.-). Catalysed by fatty acid synthase, bacteria type: fas.
17. Decanoyl-[acp] + Malonyl-[acyl-carrier protein] => 3-Oxododecanoyl-[acp]. Decanoyl-[acp] + Malonyl-[acyl-carrier protein] <=> 3-Oxododecanoyl-[acp] + CO2 + Acyl-carrier protein (R04963, EC 2.3.1.-). Catalysed by fatty acid synthase, bacteria type: fas.
18. 3-Oxododecanoyl-[acp] => (3R)-3-Hydroxydodecanoyl-[acyl-carrier protein]. (3R)-3-Hydroxydodecanoyl-[acyl-carrier protein] + NADP+ <=> 3-Oxododecanoyl-[acp] + NADPH + H+ (R04964, EC 1.1.1.100, 2.3.1.-). Catalysed by 3-oxoacyl-[acyl-carrier protein] reductase: fabG4; fatty acid synthase, bacteria type: fas.
19. (3R)-3-Hydroxydodecanoyl-[acyl-carrier protein] => trans-Dodec-2-enoyl-[acp]. (3R)-3-Hydroxydodecanoyl-[acyl-carrier protein] <=> trans-Dodec-2-enoyl-[acp] + H2O (R04965, EC 2.3.1.-). Catalysed by fatty acid synthase, bacteria type: fas.
20. trans-Dodec-2-enoyl-[acp] => Dodecanoyl-[acyl-carrier protein]. Dodecanoyl-[acyl-carrier protein] + NAD+ <=> trans-Dodec-2-enoyl-[acp] + NADH + H+ (R04724, EC 2.3.1.-). Catalysed by fatty acid synthase, bacteria type: fas.
21. Dodecanoyl-[acyl-carrier protein] + Malonyl-[acyl-carrier protein] => 3-Oxotetradecanoyl-[acp]. Dodecanoyl-[acyl-carrier protein] + Malonyl-[acyl-carrier protein] <=> 3-Oxotetradecanoyl-[acp] + CO2 + Acyl-carrier protein (R04726, EC 2.3.1.-). Catalysed by fatty acid synthase, bacteria type: fas.
22. 3-Oxotetradecanoyl-[acp] => (3R)-3-Hydroxytetradecanoyl-[acyl-carrier protein]. (3R)-3-Hydroxytetradecanoyl-[acyl-carrier protein] + NADP+ <=> 3-Oxotetradecanoyl-[acp] + NADPH + H+ (R04566, EC 1.1.1.100, 2.3.1.-). Catalysed by 3-oxoacyl-[acyl-carrier protein] reductase: fabG4; fatty acid synthase, bacteria type: fas.
23. (3R)-3-Hydroxytetradecanoyl-[acyl-carrier protein] => trans-Tetradec-2-enoyl-[acp]. (3R)-3-Hydroxytetradecanoyl-[acyl-carrier protein] <=> trans-Tetradec-2-enoyl-[acp] + H2O (R04568, EC 2.3.1.-). Catalysed by fatty acid synthase, bacteria type: fas.
24. trans-Tetradec-2-enoyl-[acp] => Tetradecanoyl-[acp]. Tetradecanoyl-[acp] + NAD+ <=> trans-Tetradec-2-enoyl-[acp] + NADH + H+ (R04966, EC 2.3.1.-). Catalysed by fatty acid synthase, bacteria type: fas.
25. Tetradecanoyl-[acp] + Malonyl-[acyl-carrier protein] => 3-Oxohexadecanoyl-[acp]. Tetradecanoyl-[acp] + Malonyl-[acyl-carrier protein] <=> 3-Oxohexadecanoyl-[acp] + CO2 + Acyl-carrier protein (R04968, EC 2.3.1.-). Catalysed by fatty acid synthase, bacteria type: fas.
26. 3-Oxohexadecanoyl-[acp] => (3R)-3-Hydroxypalmitoyl-[acyl-carrier protein]. (3R)-3-Hydroxypalmitoyl-[acyl-carrier protein] + NADP+ <=> 3-Oxohexadecanoyl-[acp] + NADPH + H+ (R04543, EC 1.1.1.100, 2.3.1.-). Catalysed by 3-oxoacyl-[acyl-carrier protein] reductase: fabG4; fatty acid synthase, bacteria type: fas.
27. (3R)-3-Hydroxypalmitoyl-[acyl-carrier protein] => trans-Hexadec-2-enoyl-[acp]. (3R)-3-Hydroxypalmitoyl-[acyl-carrier protein] <=> trans-Hexadec-2-enoyl-[acp] + H2O (R04544, EC 2.3.1.-). Catalysed by fatty acid synthase, bacteria type: fas.
28. trans-Hexadec-2-enoyl-[acp] => Hexadecanoyl-[acp]. Hexadecanoyl-[acp] + NAD+ <=> trans-Hexadec-2-enoyl-[acp] + NADH + H+ (R04969, EC 2.3.1.-). Catalysed by fatty acid synthase, bacteria type: fas.

[Fatty acid biosynthesis, initiation (module M00082, complete in this genome)]
1. Acetyl-CoA => Malonyl-CoA. ATP + Acetyl-CoA + HCO3- <=> ADP + Orthophosphate + Malonyl-CoA (R00742, EC 6.4.1.2). Catalysed by acetyl-CoA carboxylase biotin carboxyl carrier protein: MLPF_1246; acetyl-CoA/propionyl-CoA/long-chain acyl-CoA carboxylase, biotin carboxylase, biotin carboxyl carrier protein: bccA (MLPF_1163); acetyl-CoA/propionyl-CoA carboxylase carboxyl transferase subunit: accD6 (MLPF_0932).
2. Malonyl-CoA => Malonyl-[acyl-carrier protein]. Malonyl-CoA + Acyl-carrier protein <=> CoA + Malonyl-[acyl-carrier protein] (R01626, EC 2.3.1.39, 2.3.1.-). Catalysed by [acyl-carrier-protein] S-malonyltransferase: fabD (MLPF_0928); fatty acid synthase, bacteria type: fas.
3. From the substrate of step 1: Acetyl-CoA => Acetyl-[acyl-carrier protein]. Acetyl-CoA + Acyl-carrier protein <=> CoA + Acetyl-[acyl-carrier protein] (R01624, EC 2.3.1.-). Catalysed by fatty acid synthase, bacteria type: fas.
4. Acetyl-[acyl-carrier protein] + Malonyl-[acyl-carrier protein] => Acetoacetyl-[acp]. Reaction R04355 (fas), as in step 1 of module M00083.

[beta-Oxidation (module M00087, partly present)]
1. Palmitoyl-CoA => trans-Hexadec-2-enoyl-CoA. Palmitoyl-CoA + FAD <=> trans-Hexadec-2-enoyl-CoA + FADH2 (R01279, EC 1.3.8.7). Catalysed by acyl-CoA dehydrogenase: fadE23 (MLPF_2194).
2. trans-Hexadec-2-enoyl-CoA <=> (S)-3-Hydroxyhexadecanoyl-CoA. (S)-3-Hydroxyhexadecanoyl-CoA <=> trans-Hexadec-2-enoyl-CoA + H2O (R04738, EC 4.2.1.17). Catalysed by enoyl-CoA hydratase: echA (MLPF_0465), echA (MLPF_0639), echA (MLPF_1021), echA (MLPF_1682); 3-hydroxyacyl-CoA dehydrogenase / enoyl-CoA hydratase / 3-hydroxybutyryl-CoA epimerase: fadB (MLPF_3024).
3. (S)-3-Hydroxyhexadecanoyl-CoA <=> 3-Oxopalmitoyl-CoA. (S)-3-Hydroxyhexadecanoyl-CoA + NAD+ <=> 3-Oxopalmitoyl-CoA + NADH + H+ (R04737, EC 1.1.1.35). Catalysed by 3-hydroxyacyl-CoA dehydrogenase / enoyl-CoA hydratase / 3-hydroxybutyryl-CoA epimerase: fadB.
4. 3-Oxopalmitoyl-CoA <=> Tetradecanoyl-CoA + Acetyl-CoA. Reaction R03991. No gene is listed for this step.
5. Tetradecanoyl-CoA => trans-Tetradec-2-enoyl-CoA. Tetradecanoyl-CoA + FAD <=> trans-Tetradec-2-enoyl-CoA + FADH2 (R03990, EC 1.3.8.7). Catalysed by acyl-CoA dehydrogenase: fadE23.
6. trans-Tetradec-2-enoyl-CoA <=> (S)-3-Hydroxytetradecanoyl-CoA. (S)-3-Hydroxytetradecanoyl-CoA <=> trans-Tetradec-2-enoyl-CoA + H2O (R04740, EC 4.2.1.17). Catalysed by enoyl-CoA hydratase: echA; 3-hydroxyacyl-CoA dehydrogenase / enoyl-CoA hydratase / 3-hydroxybutyryl-CoA epimerase: fadB.
7. (S)-3-Hydroxytetradecanoyl-CoA <=> 3-Oxotetradecanoyl-CoA. (S)-3-Hydroxytetradecanoyl-CoA + NAD+ <=> 3-Oxotetradecanoyl-CoA + NADH (R04739, EC 1.1.1.35). Catalysed by 3-hydroxyacyl-CoA dehydrogenase / enoyl-CoA hydratase / 3-hydroxybutyryl-CoA epimerase: fadB.
8. 3-Oxotetradecanoyl-CoA <=> Lauroyl-CoA + Acetyl-CoA. Reaction R03858. No gene is listed for this step.
9. Lauroyl-CoA => 2-trans-Dodecenoyl-CoA. Lauroyl-CoA + FAD <=> 2-trans-Dodecenoyl-CoA + FADH2 (R03857, EC 1.3.8.7). Catalysed by acyl-CoA dehydrogenase: fadE23.
10. 2-trans-Dodecenoyl-CoA <=> (S)-3-Hydroxydodecanoyl-CoA. (S)-3-Hydroxydodecanoyl-CoA <=> 2-trans-Dodecenoyl-CoA + H2O (R04170, EC 4.2.1.17). Catalysed by enoyl-CoA hydratase: echA; 3-hydroxyacyl-CoA dehydrogenase / enoyl-CoA hydratase / 3-hydroxybutyryl-CoA epimerase: fadB.
11. (S)-3-Hydroxydodecanoyl-CoA <=> 3-Oxododecanoyl-CoA. (S)-3-Hydroxydodecanoyl-CoA + NAD+ <=> 3-Oxododecanoyl-CoA + NADH + H+ (R04741, EC 1.1.1.35). Catalysed by 3-hydroxyacyl-CoA dehydrogenase / enoyl-CoA hydratase / 3-hydroxybutyryl-CoA epimerase: fadB.
12. 3-Oxododecanoyl-CoA <=> Decanoyl-CoA + Acetyl-CoA. Reaction R04742. No gene is listed for this step.
13. Decanoyl-CoA => trans-Dec-2-enoyl-CoA. Decanoyl-CoA + FAD <=> trans-Dec-2-enoyl-CoA + FADH2 (R04754, EC 1.3.8.7). Catalysed by acyl-CoA dehydrogenase: fadE23.
14. trans-Dec-2-enoyl-CoA <=> (S)-Hydroxydecanoyl-CoA. (S)-Hydroxydecanoyl-CoA <=> trans-Dec-2-enoyl-CoA + H2O (R04744, EC 4.2.1.17). Catalysed by enoyl-CoA hydratase: echA; 3-hydroxyacyl-CoA dehydrogenase / enoyl-CoA hydratase / 3-hydroxybutyryl-CoA epimerase: fadB.
15. (S)-Hydroxydecanoyl-CoA <=> 3-Oxodecanoyl-CoA. Reaction R04743. No gene is listed for this step.
16. 3-Oxodecanoyl-CoA <=> Octanoyl-CoA + Acetyl-CoA. Reaction R03778. No gene is listed for this step.
17. Octanoyl-CoA => trans-Oct-2-enoyl-CoA. Octanoyl-CoA + FAD <=> trans-Oct-2-enoyl-CoA + FADH2 (R03777, EC 1.3.8.7). Catalysed by acyl-CoA dehydrogenase: fadE23.
18. trans-Oct-2-enoyl-CoA <=> (S)-3-Hydroxyoctanoyl-CoA. (S)-3-Hydroxyoctanoyl-CoA <=> trans-Oct-2-enoyl-CoA + H2O (R04746, EC 4.2.1.17). Catalysed by enoyl-CoA hydratase: echA; 3-hydroxyacyl-CoA dehydrogenase / enoyl-CoA hydratase / 3-hydroxybutyryl-CoA epimerase: fadB.
19. (S)-3-Hydroxyoctanoyl-CoA <=> 3-Oxooctanoyl-CoA. (S)-3-Hydroxyoctanoyl-CoA + NAD+ <=> 3-Oxooctanoyl-CoA + NADH + H+ (R04745, EC 1.1.1.35). Catalysed by 3-hydroxyacyl-CoA dehydrogenase / enoyl-CoA hydratase / 3-hydroxybutyryl-CoA epimerase: fadB.
20. 3-Oxooctanoyl-CoA <=> Hexanoyl-CoA + Acetyl-CoA. Reaction R04747. No gene is listed for this step.
21. Hexanoyl-CoA => trans-Hex-2-enoyl-CoA. Hexanoyl-CoA + FAD <=> trans-Hex-2-enoyl-CoA + FADH2 (R04751, EC 1.3.8.7). Catalysed by acyl-CoA dehydrogenase: fadE23.
22. trans-Hex-2-enoyl-CoA <=> (S)-Hydroxyhexanoyl-CoA. (S)-Hydroxyhexanoyl-CoA <=> trans-Hex-2-enoyl-CoA + H2O (R04749, EC 4.2.1.17). Catalysed by enoyl-CoA hydratase: echA; 3-hydroxyacyl-CoA dehydrogenase / enoyl-CoA hydratase / 3-hydroxybutyryl-CoA epimerase: fadB.
23. (S)-Hydroxyhexanoyl-CoA <=> 3-Oxohexanoyl-CoA. (S)-Hydroxyhexanoyl-CoA + NAD+ <=> 3-Oxohexanoyl-CoA + NADH + H+ (R04748, EC 1.1.1.35). Catalysed by 3-hydroxyacyl-CoA dehydrogenase / enoyl-CoA hydratase / 3-hydroxybutyryl-CoA epimerase: fadB.
24. 3-Oxohexanoyl-CoA <=> Butanoyl-CoA + Acetyl-CoA. Acetyl-CoA + Butanoyl-CoA <=> CoA + 3-Oxohexanoyl-CoA (R01177, EC 2.3.1.9). Catalysed by acetyl-CoA C-acetyltransferase: fadA4 (MLPF_1583), fadA (MLPF_3023).
25. Butanoyl-CoA <=> Crotonoyl-CoA. Butanoyl-CoA + FAD <=> FADH2 + Crotonoyl-CoA (R01175, EC 1.3.8.7). Catalysed by acyl-CoA dehydrogenase: fadE23.
26. Crotonoyl-CoA <=> (S)-3-Hydroxybutanoyl-CoA. (S)-3-Hydroxybutanoyl-CoA <=> Crotonoyl-CoA + H2O (R03026, EC 4.2.1.17). Catalysed by enoyl-CoA hydratase: echA; 3-hydroxyacyl-CoA dehydrogenase / enoyl-CoA hydratase / 3-hydroxybutyryl-CoA epimerase: fadB.
27. (S)-3-Hydroxybutanoyl-CoA <=> Acetoacetyl-CoA. (S)-3-Hydroxybutanoyl-CoA + NAD+ <=> Acetoacetyl-CoA + NADH + H+ (R01975, EC 1.1.1.35). Catalysed by 3-hydroxyacyl-CoA dehydrogenase / enoyl-CoA hydratase / 3-hydroxybutyryl-CoA epimerase: fadB.
28. Acetoacetyl-CoA <=> Acetyl-CoA. 2 Acetyl-CoA <=> CoA + Acetoacetyl-CoA (R00238, EC 2.3.1.9). Catalysed by acetyl-CoA C-acetyltransferase: fadA4, fadA.

[Further reactions]
Hexadecanoic acid => Palmitoyl-CoA. ATP + Hexadecanoic acid + CoA <=> AMP + Palmitoyl-CoA + Diphosphate (R01280, EC 6.2.1.3). Catalysed by long-chain-fatty-acid---CoA ligase: fadD15 (MLPF_1352).
Hexadecanoyl-[acp] => 3-Oxostearoyl-[acp]. Hexadecanoyl-[acp] + Malonyl-[acyl-carrier protein] <=> 3-Oxostearoyl-[acp] + Acyl-carrier protein + CO2 (R07762, EC 2.3.1.-). Catalysed by fatty acid synthase, bacteria type: fas.
3-Oxostearoyl-[acp] => (3R)-3-Hydroxyoctadecanoyl-[acyl-carrier protein]. 3-Oxostearoyl-[acp] + NADPH + H+ <=> (3R)-3-Hydroxyoctadecanoyl-[acyl-carrier protein] + NADP+ (R07763, EC 1.1.1.100, 2.3.1.-). Catalysed by 3-oxoacyl-[acyl-carrier protein] reductase: fabG4; fatty acid synthase, bacteria type: fas.
(3R)-3-Hydroxyoctadecanoyl-[acyl-carrier protein] => (2E)-Octadecenoyl-[acp]. (3R)-3-Hydroxyoctadecanoyl-[acyl-carrier protein] <=> (2E)-Octadecenoyl-[acp] + H2O (R07764, EC 2.3.1.-). Catalysed by fatty acid synthase, bacteria type: fas.
(2E)-Octadecenoyl-[acp] => Octadecanoyl-[acyl-carrier protein]. (2E)-Octadecenoyl-[acp] + NADH + H+ <=> Octadecanoyl-[acyl-carrier protein] + NAD+ (R07765, EC 2.3.1.-). Catalysed by fatty acid synthase, bacteria type: fas.
Links Octadecanoyl-[acyl-carrier protein] and Oleoyl-[acyl-carrier protein]. Octadecanoyl-[acyl-carrier protein] + 2 Reduced ferredoxin + Oxygen + 2 H+ <=> Oleoyl-[acyl-carrier protein] + 2 Oxidized ferredoxin + 2 H2O (R03370, EC 1.14.19.2). Catalysed by acyl-[acyl-carrier protein] desaturase: desA1 (MLPF_2966); acyl-[acyl-carrier protein] desaturase: desA2 (MLPF_3290).
Hexadecanoyl-[acp] => Palmitoyl-CoA. Hexadecanoyl-[acp] + CoA <=> Palmitoyl-CoA + Acyl-carrier protein (R10700, EC 2.3.1.-). Catalysed by fatty acid synthase, bacteria type: fas.

[Modules complete in this genome]
beta-Oxidation, acyl-CoA synthesis (M00086)
Fatty acid biosynthesis, initiation (M00082)
Fatty acid biosynthesis, elongation (M00083)

[Related pathways]
Citrate cycle (TCA cycle)
